# beta-Lactam resistance - Klebsiella michiganensis KCTC 1686
KEGG pathway kox01501
Organism: Klebsiella michiganensis KCTC 1686 (Prokaryotes > Bacteria > Enterobacteria > Klebsiella)
The steps and any description are KEGG's general ones. This genome's genes are matched to them by orthology.
Class: Human Diseases > Drug resistance: antimicrobial

The beta-lactam antibiotics are the most widely used group of antibiotics, which exert their effect by interfering with the structural crosslinking of peptidoglycans in bacterial cell walls. Over the past decades, a rapid increase in the number of beta-lactam-resistant clinical isolates is observed. Bacterial resistance to beta-lactam antibiotics can be achieved by any of the following strategies: producing inactivating enzymes called beta-lactamases, altering the beta-lactam targets of penicillin-binding proteins (PBPs), reducing transport of beta-lactams into the periplasmic space via changes in porins, and using the mechanisms for exclusion of beta-lactams by way of efflux pumps. Resistance may result from intrinsic properties of organisms, through gene mutations, and through plasmid- and transposon-specified genes.

## Interactions and regulation (reference wiring, genes placed by orthology)
* Key: -> activation, -| inhibition, => induced expression, =| repressed expression, --- binding, -+- dissociation, ..> indirect effect, -/- lost interaction, ... state change.
* KOX_16100 [ompF]/KOX_24210 [ompF] -> beta-Lactam antibiotics
* beta-Lactam antibiotics -| mrcA; KOX_14230 [mrdA]/KOX_20295 [mrdA]; KOX_10895 [ftsI]/KOX_23685 [ftsI]; the complex of KOX_12985 [acrB] group (KOX_12985 [acrB], KOX_06270 [acrB], KOX_20385 [acrB], KOX_13680 [acrB], KOX_16630 [adeB]) + KOX_06265 [acrA]/KOX_12990 [acrA] + tolC/KOX_06275 [oprM]/KOX_19505 [oprM]
* beta-Lactam antibiotics -> ampG; oppB group (oppB, oppD, KOX_23015 [oppA], KOX_18590 [oppA], KOX_16310 [oppA], KOX_23005 [oppC], KOX_22995 [oppF]) (indirect effect)
* oppB group -> KOX_17360 [nagZ] (indirect effect)
* ampG -> KOX_17360 [nagZ] (indirect effect)
* KOX_26105 [ompC] -> beta-Lactam antibiotics
* KOX_16645 [adeS] -> KOX_16630 [adeB] (indirect effect)
* KOX_16640 [adeR] -> KOX_16630 [adeB] (indirect effect)

## Genes
* KOX_16100: outer membrane protein 1A/OmpK35 porin [K09476]
* KOX_24210: porin [K09476]
* KOX_26105: outer membrane porin protein C [K09475]
* ampG (KOX_12725): muropeptide transporter [K08218]
* KOX_17360: beta-hexosaminidase [K01207; EC 3.2.1.52]
* KOX_23015: oligopeptide ABC transporter substrate-binding protein OppA [K15580]
* KOX_18590: putative transport periplasmic protein [K15580]
* KOX_16310: putative extracellular solute-binding protein [K15580]
* oppB (KOX_23010): oligopeptide transporter permease [K15581]
* KOX_23005: oligopeptide ABC transporter permease OppC [K15582]
* oppD (KOX_23000): oligopeptide transporter ATP-binding component [K15583]
* KOX_22995: oligopeptide ABC transporter ATP-binding protein OppF [K10823]
* KOX_06265: efflux transporter RND family, MFP subunit [K03585]
* KOX_12990: efflux transporter RND family, MFP subunit [K03585]
* KOX_12985: multidrug efflux system protein AcrB [K18138]
* KOX_06270: acridine efflux pump [K18138]
* KOX_20385: putative rnd superfamily protein [K18138]
* KOX_13680: putative acridine efflux pump [K18138]
* KOX_06275: RND efflux system, outer membrane lipoprotein, NodT family [K18139]
* KOX_19505: RND efflux system, outer membrane lipoprotein, NodT family [K18139]
* KOX_16645: integral membrane sensor signal transduction histidine kinase [K18143; EC 2.7.13.3]
* KOX_16640: response regulator [K18144]
* KOX_16630: hydrophobe/amphiphile efflux-1 (HAE1) family protein [K18146]
* tolC (KOX_02980): outer membrane channel protein [K12340]
* mrcA (KOX_04640): penicillin-binding protein 1a [K05366; EC 2.4.99.28, 3.4.16.4]
* KOX_14230: penicillin-binding protein 2 [K05515; EC 3.4.16.4]
* KOX_20295: penicillin-binding protein 2 [K05515; EC 3.4.16.4]
* KOX_10895: peptidoglycan synthase FtsI [K03587; EC 3.4.16.4]
* KOX_23685: putative peptidoglycan synthetase FtsI [K03587; EC 3.4.16.4]

## Related pathways
* Peptidoglycan biosynthesis
